A KEGG organism pathway
Organism: Streptomyces solicamelliae (Prokaryotes > Bacteria > Actinomycetota > Streptomyces) (part 9 of 9)
Genes are placed on KEGG's reference pathway by orthology. The organism may not use every step.

Further reactions
  Cob(I)alamin <=> Cobamide coenzyme. ATP + Cob(I)alamin <=> Triphosphate + Cobamide coenzyme (R01492, EC 2.5.1.17). Catalysed by cob(I)alamin adenosyltransferase: ABZO31_23105; cob(I)alamin adenosyltransferase: cobO.
  Deoxycytidine <=> dCMP. dCMP + H2O <=> Deoxycytidine + Orthophosphate (R01664, EC 3.1.3.5). Catalysed by 5'-nucleotidase: ABZO31_15420; 5'-nucleotidase: ABZO31_12000.
  Pyridoxal <=> Pyridoxine. Pyridoxine + NADP+ <=> Pyridoxal + NADPH + H+ (R01708, EC 1.1.1.65). Catalysed by pyridoxine 4-dehydrogenase: ABZO31_28565, ABZO31_29600.
  Pyridoxal <=> Pyridoxamine. Pyridoxamine + H2O + Oxygen <=> Pyridoxal + Ammonia + Hydrogen peroxide (R01710, EC 1.4.3.5). Catalysed by pyridoxamine 5'-phosphate oxidase: pdxH.
  Pyridoxal <=> Pyridoxine. Pyridoxine + Oxygen <=> Pyridoxal + Hydrogen peroxide (R01711, EC 1.4.3.5). Catalysed by pyridoxamine 5'-phosphate oxidase: pdxH.
  (R)-S-Lactoylglutathione <=> (R)-Lactate. (R)-S-Lactoylglutathione + H2O <=> Glutathione + (R)-Lactate (R01736, EC 3.1.2.6). Catalysed by hydroxyacylglutathione hydrolase: ABZO31_05035, ABZO31_25880.
  O-Acetyl-L-homoserine <=> L-Homocysteine. O-Acetyl-L-homoserine + Thiosulfate + Thioredoxin + H+ <=> L-Homocysteine + Sulfite + Thioredoxin disulfide + Acetate (R02026). Catalysed by cystathionine gamma-synthase: ABZO31_21040.
  Imidazole-4-acetaldehyde <=> Imidazole-4-acetate. Imidazole-4-acetaldehyde + NAD+ + H2O <=> Imidazole-4-acetate + NADH + H+ (R04065, EC 1.2.1.3). Catalysed by aldehyde dehydrogenase (NAD+): ABZO31_02250, ABZO31_06065, ABZO31_09465, ABZO31_18400, ABZO31_20800.
  N-Methylhistamine <=> Methylimidazole acetaldehyde. N-Methylhistamine + H2O + Oxygen <=> Methylimidazole acetaldehyde + Ammonia + Hydrogen peroxide (R04674, EC 1.4.3.4). Catalysed by monoamine oxidase: ABZO31_06520, ABZO31_33650, ABZO31_33655.
  Methylimidazole acetaldehyde <=> Methylimidazoleacetic acid. Methylimidazole acetaldehyde + NAD+ + H2O <=> Methylimidazoleacetic acid + NADH + H+ (R04996, EC 1.2.1.5). Catalysed by aldehyde dehydrogenase (NAD(P)+): ABZO31_33660.
  Mannitol <=> D-Mannitol 1-phosphate. D-Mannitol 1-phosphate + H2O <=> Mannitol + Orthophosphate (R02167, EC 3.1.3.22). Catalysed by mannitol-1-/sugar-/sorbitol-6-phosphatase: ABZO31_09560.
  Nicotinamide-beta-riboside <=> Nicotinamide. Nicotinamide-beta-riboside + Orthophosphate <=> Nicotinamide + alpha-D-Ribose 1-phosphate (R02294, EC 2.4.2.1). Catalysed by purine-nucleoside phosphorylase: ABZO31_20830.
  Nicotinamide-beta-riboside <=> Nicotinamide D-ribonucleotide. Nicotinamide D-ribonucleotide + H2O <=> Nicotinamide-beta-riboside + Orthophosphate (R02323, EC 3.1.3.5). Catalysed by 5'-nucleotidase: ABZO31_15420; 5'-nucleotidase: ABZO31_12000.
  Nicotinamide D-ribonucleotide <=> NAD+. NAD+ + H2O <=> AMP + Nicotinamide D-ribonucleotide (R00103, EC 3.6.1.22). Catalysed by NAD+ diphosphatase: nudC.
  Nicotinamide D-ribonucleotide <=> NAD+. ATP + Nicotinamide D-ribonucleotide <=> Diphosphate + NAD+ (R00137, EC 2.7.7.1, 2.7.7.18). Catalysed by nicotinate-nucleotide adenylyltransferase: nadD; HTH-type transcriptional regulator, transcriptional repressor of NAD biosynthesis genes: ABZO31_06460.
  Nicotinamide D-ribonucleotide <=> Nicotinate D-ribonucleotide. Nicotinamide D-ribonucleotide + H2O <=> Nicotinate D-ribonucleotide + Ammonia (R02322, EC 3.5.1.42). Catalysed by nicotinamide-nucleotide amidase: ABZO31_24900.
  Nicotinamide-beta-riboside <=> Nicotinamide D-ribonucleotide. ATP + Nicotinamide-beta-riboside <=> ADP + Nicotinamide D-ribonucleotide (R02324, EC 2.7.1.22). Catalysed by HTH-type transcriptional regulator, transcriptional repressor of NAD biosynthesis genes: ABZO31_06460.
  Deoxycytidine <=> Deoxyuridine. Deoxycytidine + H2O <=> Deoxyuridine + Ammonia (R02485, EC 3.5.4.5). Catalysed by cytidine deaminase: ABZO31_20675, ABZO31_27825.
  Deoxyuridine <=> dUMP. ATP + Deoxyuridine <=> ADP + dUMP (R02099, EC 2.7.1.21). Catalysed by thymidine kinase: ABZO31_25325.
  Deoxyuridine <=> dUMP. dUMP + H2O <=> Deoxyuridine + Orthophosphate (R02102, EC 3.1.3.5). Catalysed by 5'-nucleotidase: ABZO31_15420; 5'-nucleotidase: ABZO31_12000.
  Deoxyuridine <=> Uracil. Deoxyuridine + Orthophosphate <=> Uracil + 2-Deoxy-D-ribose 1-phosphate (R02484, EC 2.4.2.4, 2.4.2.1). Catalysed by thymidine phosphorylase: ABZO31_20680; purine-nucleoside phosphorylase: ABZO31_20830.
  beta-D-Fructose 6-phosphate <=> alpha-D-Glucose 6-phosphate. alpha-D-Glucose 6-phosphate <=> beta-D-Fructose 6-phosphate (R02740, EC 5.3.1.9). Catalysed by glucose-6-phosphate isomerase: pgi.
  2-Deoxy-D-ribose 5-phosphate <=> D-Glyceraldehyde 3-phosphate. 2-Deoxy-D-ribose 5-phosphate <=> D-Glyceraldehyde 3-phosphate + Acetaldehyde (R01066, EC 4.1.2.4). Catalysed by deoxyribose-phosphate aldolase: deoC (ABZO31_20805).
  2-Deoxy-D-ribose 5-phosphate <=> Deoxyribose. 2-Deoxy-D-ribose 5-phosphate + ADP <=> Deoxyribose + ATP (R02750, EC 2.7.1.15). Catalysed by ribokinase: rbsK.
  3-Oxoacyl-[acyl-carrier protein] <=> (3R)-3-Hydroxyacyl-[acyl-carrier protein]. (3R)-3-Hydroxyacyl-[acyl-carrier protein] + NADP+ <=> 3-Oxoacyl-[acyl-carrier protein] + NADPH + H+ (R02767, EC 1.1.1.100). Catalysed by 3-oxoacyl-[acyl-carrier protein] reductase: fabG, ABZO31_06860, ABZO31_11660, ABZO31_19090, ABZO31_24915, ABZO31_26925.
  UDP-N-acetylmuramoyl-L-alanine <=> UDP-N-acetylmuramoyl-L-alanyl-D-glutamate. ATP + UDP-N-acetylmuramoyl-L-alanine + D-Glutamate <=> ADP + Orthophosphate + UDP-N-acetylmuramoyl-L-alanyl-D-glutamate (R02783, EC 6.3.2.9). Catalysed by UDP-N-acetylmuramoylalanine--D-glutamate ligase: murD (ABZO31_08160).
  UDP-N-acetylmuramoyl-L-alanyl-gamma-D-glutamyl-L-lysine <=> UDPMurNAc(oyl-L-Ala-D-gamma-Glu-L-Lys-D-Ala-D-Ala). ATP + UDP-N-acetylmuramoyl-L-alanyl-gamma-D-glutamyl-L-lysine + D-Alanyl-D-alanine <=> ADP + Orthophosphate + UDPMurNAc(oyl-L-Ala-D-gamma-Glu-L-Lys-D-Ala-D-Ala) (R04573, EC 6.3.2.10). Catalysed by UDP-N-acetylmuramoyl-tripeptide--D-alanyl-D-alanine ligase: murF.
  UDPMurNAc(oyl-L-Ala-D-gamma-Glu-L-Lys-D-Ala-D-Ala) <=> MurAc(oyl-L-Ala-D-gamma-Glu-L-Lys-D-Ala-D-Ala)-diphospho-undecaprenol. UDPMurNAc(oyl-L-Ala-D-gamma-Glu-L-Lys-D-Ala-D-Ala) + di-trans,poly-cis-Undecaprenyl phosphate <=> UMP + MurAc(oyl-L-Ala-D-gamma-Glu-L-Lys-D-Ala-D-Ala)-diphospho-undecaprenol (R05629, EC 2.7.8.13). Catalysed by phospho-N-acetylmuramoyl-pentapeptide-transferase: mraY.
  MurAc(oyl-L-Ala-D-gamma-Glu-L-Lys-D-Ala-D-Ala)-diphospho-undecaprenol <=> Undecaprenyl-diphospho-N-acetylmuramoyl-(N-acetylglucosamine)-L-alanyl-gamma-D-glutamyl-L-lysyl-D-alanyl-D-alanine. MurAc(oyl-L-Ala-D-gamma-Glu-L-Lys-D-Ala-D-Ala)-diphospho-undecaprenol + UDP-N-acetyl-alpha-D-glucosamine <=> Undecaprenyl-diphospho-N-acetylmuramoyl-(N-acetylglucosamine)-L-alanyl-gamma-D-glutamyl-L-lysyl-D-alanyl-D-alanine + UDP (R05662, EC 2.4.1.227). Catalysed by UDP-N-acetylglucosamine--N-acetylmuramyl-(pentapeptide) pyrophosphoryl-undecaprenol N-acetylglucosamine transferase: murG.
  Undecaprenyl-diphospho-N-acetylmuramoyl-(N-acetylglucosamine)-L-alanyl-gamma-D-glutamyl-L-lysyl-D-alanyl-D-alanine <=> Undecaprenyl-diphospho-N-acetylmuramoyl-(N-acetylglucosamine)-L-alanyl-D-isoglutaminyl-L-lysyl-D-alanyl-D-alanine. ATP + Undecaprenyl-diphospho-N-acetylmuramoyl-(N-acetylglucosamine)-L-alanyl-gamma-D-glutamyl-L-lysyl-D-alanyl-D-alanine + Ammonia <=> ADP + Orthophosphate + Undecaprenyl-diphospho-N-acetylmuramoyl-(N-acetylglucosamine)-L-alanyl-D-isoglutaminyl-L-lysyl-D-alanyl-D-alanine (R05030, EC 6.3.5.13). Catalysed by lipid II isoglutaminyl synthase (glutamine-hydrolysing): ABZO31_03730; lipid II isoglutaminyl synthase (glutamine-hydrolysing): ABZO31_03725.
  XTP <=> Xanthosine 5'-phosphate. XTP + H2O <=> Xanthosine 5'-phosphate + Diphosphate (R02720, EC 3.6.1.66). Catalysed by XTP/dITP diphosphohydrolase: rdgB.
  5-Hydroxyindoleacetaldehyde <=> Serotonin. Serotonin + H2O + Oxygen <=> 5-Hydroxyindoleacetaldehyde + Ammonia + Hydrogen peroxide (R02908, EC 1.4.3.4). Catalysed by monoamine oxidase: ABZO31_06520, ABZO31_33650, ABZO31_33655.
  Pantetheine <=> Pantetheine 4'-phosphate. ATP + Pantetheine <=> ADP + Pantetheine 4'-phosphate (R02971, EC 2.7.1.33). Catalysed by type I pantothenate kinase: coaA; type III pantothenate kinase: ABZO31_18595.
  UDP-N-acetylmuramoyl-L-alanine <=> UDP-N-acetylmuramate. ATP + UDP-N-acetylmuramate + L-Alanine <=> ADP + Orthophosphate + UDP-N-acetylmuramoyl-L-alanine (R03193, EC 6.3.2.8). Catalysed by UDP-N-acetylmuramate--alanine ligase: murC (ABZO31_26080).
  O-Acetyl-L-homoserine <=> L-Cystathionine. O-Acetyl-L-homoserine + L-Cysteine <=> L-Cystathionine + Acetate (R03217, EC 2.5.1.48). Catalysed by cystathionine gamma-synthase: ABZO31_21040.
  4-Trimethylammoniobutanal <=> 4-Trimethylammoniobutanoate. 4-Trimethylammoniobutanal + NAD+ + H2O <=> 4-Trimethylammoniobutanoate + NADH + H+ (R03283, EC 1.2.1.3). Catalysed by aldehyde dehydrogenase (NAD+): ABZO31_02250, ABZO31_06065, ABZO31_09465, ABZO31_18400, ABZO31_20800.
  2-Carboxy-2,5-dihydro-5-oxofuran-2-acetate <=> 2-Oxo-2,3-dihydrofuran-5-acetate. 2-Carboxy-2,5-dihydro-5-oxofuran-2-acetate <=> 2-Oxo-2,3-dihydrofuran-5-acetate + CO2 (R03470, EC 4.1.1.44). Catalysed by 3-oxoadipate enol-lactonase / 4-carboxymuconolactone decarboxylase: ABZO31_27035.
  2',3'-Cyclic AMP <=> 3'-AMP. 2',3'-Cyclic AMP + H2O <=> 3'-AMP (R03537, EC 3.1.4.16). Catalysed by 2',3'-cyclic-nucleotide 2'-phosphodiesterase / 3'-nucleotidase: ABZO31_07605.
  3'-AMP <=> Adenosine. 3'-AMP + H2O <=> Adenosine + Orthophosphate (R01562, EC 3.1.3.6). Catalysed by 2',3'-cyclic-nucleotide 2'-phosphodiesterase / 3'-nucleotidase: ABZO31_07605.
  2',3'-Cyclic UMP <=> 3'-UMP. 2',3'-Cyclic UMP + H2O <=> 3'-UMP (R03538, EC 3.1.4.16). Catalysed by 2',3'-cyclic-nucleotide 2'-phosphodiesterase / 3'-nucleotidase: ABZO31_07605.
  3'-UMP <=> Uridine. 3'-UMP + H2O <=> Uridine + Orthophosphate (R01877, EC 3.1.3.6). Catalysed by 2',3'-cyclic-nucleotide 2'-phosphodiesterase / 3'-nucleotidase: ABZO31_07605.
  Carbamate <=> Carbamoyl phosphate. ATP + Carbamate <=> ADP + Carbamoyl phosphate (R01395, EC 6.3.5.5). Catalysed by carbamoyl-phosphate synthase large subunit: carB; carbamoyl-phosphate synthase small subunit: carA.
  D-Allose 6-phosphate <=> D-Allulose 6-phosphate (R09030, EC 5.3.1.6). Catalysed by ribose 5-phosphate isomerase B: ABZO31_10860.
  L-Selenocysteine <=> L-Alanine + Hydrogen selenide. L-Selenocysteine + Reduced acceptor <=> Hydrogen selenide + L-Alanine + Acceptor (R03599, EC 4.4.1.16). Catalysed by cysteine desulfurase / selenocysteine lyase: ABZO31_07155.
  5,6-Dihydroxyindole <=> Indole-5,6-quinone. 2 5,6-Dihydroxyindole + Oxygen <=> 2 Indole-5,6-quinone + 2 H2O (R04884, EC 1.14.18.1). Catalysed by tyrosinase: ABZO31_21205.
  Aminoacetone <=> Methylglyoxal. Aminoacetone + H2O + Oxygen <=> Methylglyoxal + Ammonia + Hydrogen peroxide (R02529, EC 1.4.3.21, 1.4.3.4). Catalysed by monoamine oxidase: ABZO31_06520, ABZO31_33650, ABZO31_33655; primary-amine oxidase: ABZO31_26190.
  Phylloquinone <=> Phylloquinol. Phylloquinone + NADH + H+ <=> Phylloquinol + NAD+ (R03816, EC 1.6.5.2). Catalysed by NAD(P)H dehydrogenase (quinone): wrbA, ABZO31_23535; NAD(P)H dehydrogenase (quinone): ABZO31_19345.
  Glutaminyl-tRNA <=> L-Glutamyl-tRNA(Gln). Glutaminyl-tRNA + L-Glutamate + Orthophosphate + ADP <=> L-Glutamyl-tRNA(Gln) + L-Glutamine + ATP + H2O (R03905, EC 6.3.5.7). Catalysed by aspartyl-tRNA(Asn)/glutamyl-tRNA(Gln) amidotransferase subunit A: gatA (ABZO31_23735); aspartyl-tRNA(Asn)/glutamyl-tRNA(Gln) amidotransferase subunit B: gatB (ABZO31_23745); aspartyl-tRNA(Asn)/glutamyl-tRNA(Gln) amidotransferase subunit C: gatC (ABZO31_23730).
  2',3'-Cyclic CMP <=> 3'-CMP. 2',3'-Cyclic CMP + H2O <=> 3'-CMP (R03929, EC 3.1.4.16). Catalysed by 2',3'-cyclic-nucleotide 2'-phosphodiesterase / 3'-nucleotidase: ABZO31_07605.
  3'-CMP <=> Cytidine. 3'-CMP + H2O <=> Cytidine + Orthophosphate (R02370, EC 3.1.3.6). Catalysed by 2',3'-cyclic-nucleotide 2'-phosphodiesterase / 3'-nucleotidase: ABZO31_07605.
  3-Hydroxyisovaleryl-CoA <=> 3-Methylcrotonyl-CoA. 3-Hydroxyisovaleryl-CoA <=> 3-Methylcrotonyl-CoA + H2O (R04137, EC 4.2.1.17). Catalysed by enoyl-CoA hydratase: ABZO31_23495; 3-hydroxyacyl-CoA dehydrogenase / enoyl-CoA hydratase / 3-hydroxybutyryl-CoA epimerase: ABZO31_27855.
  Globoside <=> alpha-D-Galactosyl-(1->4)-beta-D-galactosyl-(1->4)-beta-D-glucosyl-(1<->1)-ceramide. alpha-D-Galactosyl-(1->4)-beta-D-galactosyl-(1->4)-beta-D-glucosyl-(1<->1)-ceramide + N-Acetyl-D-galactosamine <=> Globoside + H2O (R04184, EC 3.2.1.52). Catalysed by hexosaminidase: ABZO31_11790, ABZO31_12355, ABZO31_20545.
  (2S,3S)-3-Hydroxy-2-methylbutanoyl-CoA <=> 2-Methylacetoacetyl-CoA. (2S,3S)-3-Hydroxy-2-methylbutanoyl-CoA + NAD+ <=> 2-Methylacetoacetyl-CoA + NADH + H+ (R04203, EC 1.1.1.35). Catalysed by 3-hydroxyacyl-CoA dehydrogenase / enoyl-CoA hydratase / 3-hydroxybutyryl-CoA epimerase: ABZO31_27855.
  (2S,3S)-3-Hydroxy-2-methylbutanoyl-CoA <=> 2-Methylbut-2-enoyl-CoA. (2S,3S)-3-Hydroxy-2-methylbutanoyl-CoA <=> 2-Methylbut-2-enoyl-CoA + H2O (R04204, EC 4.2.1.17). Catalysed by enoyl-CoA hydratase: ABZO31_23495; 3-hydroxyacyl-CoA dehydrogenase / enoyl-CoA hydratase / 3-hydroxybutyryl-CoA epimerase: ABZO31_27855.
  2-Methylbut-2-enoyl-CoA <=> (S)-2-Methylbutanoyl-CoA. (S)-2-Methylbutanoyl-CoA + Acceptor <=> 2-Methylbut-2-enoyl-CoA + Reduced acceptor (R03172, EC 1.3.8.5, 1.3.8.7). Catalysed by acyl-CoA dehydrogenase: ABZO31_05980, ABZO31_25565, ABZO31_25825, ABZO31_29530, ABZO31_31035; short-chain 2-methylacyl-CoA dehydrogenase: ABZO31_11565.
  N-Acetyl-D-galactosaminyl-(N-acetylneuraminyl)-D-galactosyl-D-glucosylceramide <=> GM3. N-Acetyl-D-galactosaminyl-(N-acetylneuraminyl)-D-galactosyl-D-glucosylceramide + H2O <=> GM3 + N-Acetyl-D-galactosamine (R04586, EC 3.2.1.52). Catalysed by hexosaminidase: ABZO31_11790, ABZO31_12355, ABZO31_20545.
  3-(3-Hydroxyphenyl)propanoic acid <=> 3-(2,3-Dihydroxyphenyl)propanoate. 3-(3-Hydroxyphenyl)propanoic acid + Oxygen + NADH + H+ <=> 3-(2,3-Dihydroxyphenyl)propanoate + H2O + NAD+ (R06786, EC 1.14.13.127). Catalysed by 3-(3-hydroxy-phenyl)propionate hydroxylase: ABZO31_25010.
  Phenylpropanoate <=> cis-3-(Carboxy-ethyl)-3,5-cyclo-hexadiene-1,2-diol. Phenylpropanoate + Oxygen + NADH + H+ <=> cis-3-(Carboxy-ethyl)-3,5-cyclo-hexadiene-1,2-diol + NAD+ (R06782, EC 1.14.12.19). Catalysed by 3-phenylpropionate/trans-cinnamate dioxygenase ferredoxin reductase component: ABZO31_08290, ABZO31_10085, ABZO31_32715; 3-phenylpropionate/trans-cinnamate dioxygenase ferredoxin component: ABZO31_07165, ABZO31_30710.
  5-Hydroxyindoleacetaldehyde <=> 5-Hydroxyindoleacetate. 5-Hydroxyindoleacetaldehyde + NAD+ + H2O <=> 5-Hydroxyindoleacetate + H+ + NADH (R04903, EC 1.2.1.3). Catalysed by aldehyde dehydrogenase (NAD+): ABZO31_02250, ABZO31_06065, ABZO31_09465, ABZO31_18400, ABZO31_20800.
  5-Hydroxykynurenamine <=> 4,6-Dihydroxyquinoline. 5-Hydroxykynurenamine + H2O + Oxygen <=> 4,6-Dihydroxyquinoline + Ammonia + Hydrogen peroxide + H2O (R04908, EC 1.4.3.4). Catalysed by monoamine oxidase: ABZO31_06520, ABZO31_33650, ABZO31_33655.
  Se-Methyl-L-selenocysteine <=> Methaneselenol. Se-Methyl-L-selenocysteine + H2O <=> Pyruvate + Ammonia + Methaneselenol (R09366, EC 4.4.1.1). Catalysed by cystathionine gamma-lyase: ABZO31_16475.
  L-Selenocysteine <=> L-Selenocystathionine. O-Phosphorylhomoserine + L-Selenocysteine <=> L-Selenocystathionine + Orthophosphate (R04944, EC 2.5.1.48). Catalysed by cystathionine gamma-synthase: ABZO31_21040.
  Selenohomocysteine <=> L-Selenomethionine. Selenohomocysteine + 5-Methyltetrahydropteroyltri-L-glutamate <=> L-Selenomethionine + Tetrahydropteroyltri-L-glutamate (R09365, EC 2.1.1.13). Catalysed by 5-methyltetrahydrofolate--homocysteine methyltransferase: metH.
  L-Selenomethionine <=> Methaneselenol. L-Selenomethionine + H2O <=> Methaneselenol + Ammonia + 2-Oxobutanoate (R04770, EC 4.4.1.1, 4.4.1.11). Catalysed by cystathionine gamma-lyase: ABZO31_16475; methionine-gamma-lyase: ABZO31_03970, ABZO31_17110.
  L-Selenomethionine <=> Selenomethionyl-tRNA(Met). ATP + L-Selenomethionine + tRNA(Met) <=> AMP + Diphosphate + Selenomethionyl-tRNA(Met) (R04773, EC 6.1.1.10). Catalysed by methionyl-tRNA synthetase: metG (ABZO31_03990), metG (ABZO31_17210), ABZO31_27015.
  L-Selenocysteine <=> L-Selenocystathionine. O-Succinyl-L-homoserine + L-Selenocysteine <=> L-Selenocystathionine + Succinate (R04946, EC 2.5.1.48). Catalysed by cystathionine gamma-synthase: ABZO31_21040.
  GA2 <=> Lactosylceramide. GA2 + H2O <=> Lactosylceramide + N-Acetyl-D-galactosamine (R03492, EC 3.2.1.52). Catalysed by hexosaminidase: ABZO31_11790, ABZO31_12355, ABZO31_20545.
  2',3'-Cyclic GMP <=> Guanosine 3'-phosphate. 2',3'-Cyclic GMP + H2O <=> Guanosine 3'-phosphate (R05135, EC 3.1.4.16). Catalysed by 2',3'-cyclic-nucleotide 2'-phosphodiesterase / 3'-nucleotidase: ABZO31_07605.
  Guanosine 3'-phosphate <=> Guanosine. Guanosine 3'-phosphate + H2O <=> Guanosine + Orthophosphate (R02148, EC 3.1.3.6). Catalysed by 2',3'-cyclic-nucleotide 2'-phosphodiesterase / 3'-nucleotidase: ABZO31_07605.
  trans-3-Chloroacrylic acid <=> trans-3-Chloroallyl aldehyde. trans-3-Chloroallyl aldehyde + H2O <=> trans-3-Chloroacrylic acid + 2 H+ (R05237, EC 1.2.1.3). Catalysed by aldehyde dehydrogenase (NAD+): ABZO31_02250, ABZO31_06065, ABZO31_09465, ABZO31_18400, ABZO31_20800.
  trans-3-Chloroallyl aldehyde <=> trans-3-Chloro-2-propene-1-ol. trans-3-Chloro-2-propene-1-ol + NAD+ <=> trans-3-Chloroallyl aldehyde + NADH + H+ (R05233, EC 1.1.1.1). Catalysed by S-(hydroxymethyl)glutathione dehydrogenase / alcohol dehydrogenase: ABZO31_06060, ABZO31_09280, ABZO31_28855.
  trans-3-Chloro-2-propene-1-ol <=> trans-1,3-Dichloropropene. trans-1,3-Dichloropropene + H2O <=> trans-3-Chloro-2-propene-1-ol + Hydrochloric acid (R05367, EC 3.8.1.5). Catalysed by haloalkane dehalogenase: ABZO31_33910.
  cis-3-Chloroacrylic acid <=> cis-3-Chloroallyl aldehyde. cis-3-Chloroallyl aldehyde + H2O <=> cis-3-Chloroacrylic acid + 2 H+ (R05238, EC 1.2.1.3). Catalysed by aldehyde dehydrogenase (NAD+): ABZO31_02250, ABZO31_06065, ABZO31_09465, ABZO31_18400, ABZO31_20800.
  cis-3-Chloroallyl aldehyde <=> cis-3-Chloro-2-propene-1-ol. cis-3-Chloro-2-propene-1-ol + NAD+ <=> cis-3-Chloroallyl aldehyde + NADH + H+ (R05234, EC 1.1.1.1). Catalysed by S-(hydroxymethyl)glutathione dehydrogenase / alcohol dehydrogenase: ABZO31_06060, ABZO31_09280, ABZO31_28855.
  cis-3-Chloro-2-propene-1-ol <=> cis-1,3-Dichloropropene. cis-1,3-Dichloropropene + H2O <=> cis-3-Chloro-2-propene-1-ol + Hydrochloric acid (R05368, EC 3.8.1.5). Catalysed by haloalkane dehalogenase: ABZO31_33910.
  Chloroacetic acid <=> Chloroacetaldehyde. Chloroacetaldehyde + NAD+ + H2O <=> Chloroacetic acid + NADH + H+ (R05286, EC 1.2.1.3). Catalysed by aldehyde dehydrogenase (NAD+): ABZO31_02250, ABZO31_06065, ABZO31_09465, ABZO31_18400, ABZO31_20800.
  2-Chloroethanol <=> 1,2-Dichloroethane. 1,2-Dichloroethane + H2O <=> 2-Chloroethanol + Hydrochloric acid (R05284, EC 3.8.1.5). Catalysed by haloalkane dehalogenase: ABZO31_33910.
  cis-2-Chloro-4-carboxymethylenebut-2-en-1,4-olide <=> 2-Chloromaleylacetate. cis-2-Chloro-4-carboxymethylenebut-2-en-1,4-olide + H2O <=> 2-Chloromaleylacetate (R05511, EC 3.1.1.45). Catalysed by carboxymethylenebutenolidase: ABZO31_02330.
  Cobalt-precorrin 3 <=> Cobalt-precorrin 4. Cobalt-precorrin 3 + S-Adenosyl-L-methionine <=> Cobalt-precorrin 4 + S-Adenosyl-L-homocysteine (R05809, EC 2.1.1.131). Catalysed by precorrin-2 C20-methyltransferase / precorrin-3B C17-methyltransferase: ABZO31_17710.
  L-Allothreonine <=> Glycine. L-Allothreonine <=> Glycine + Acetaldehyde (R06171, EC 4.1.2.48). Catalysed by threonine aldolase: ABZO31_02980, ABZO31_27030.
  4-Fluoromuconolactone <=> 2-Maleylacetate. 4-Fluoromuconolactone + H2O <=> 2-Maleylacetate + Hydrofluoric acid (R08121, EC 3.1.1.45). Catalysed by carboxymethylenebutenolidase: ABZO31_02330.
  7,9,12-Decaketide intermediate 4 <=> 7,9,12-Decaketide intermediate 5. 7,9,12-Decaketide intermediate 4 + NADPH + H+ <=> 7,9,12-Decaketide intermediate 5 + NADP+ (R09264, EC 1.1.1.-). Catalysed by ketoreductase: fabG.
  1D-chiro-Inositol <=> 1-Keto-D-chiro-inositol. 1D-chiro-Inositol + NAD+ <=> 1-Keto-D-chiro-inositol + NADH + H+ (R09951, EC 1.1.1.369). Catalysed by myo-inositol 2-dehydrogenase / D-chiro-inositol 1-dehydrogenase: ABZO31_26955.
  Linamarin <=> Acetone cyanohydrin. Linamarin + H2O <=> Acetone cyanohydrin + beta-D-Glucose (R10040, EC 3.2.1.21). Catalysed by beta-glucosidase: ABZO31_04055, ABZO31_09850, ABZO31_23955, ABZO31_25335; beta-glucosidase: ABZO31_00755, ABZO31_02310, ABZO31_32950, ABZO31_33310.
  Propan-2-ol <=> Acetone. Propan-2-ol + NAD+ <=> Acetone + NADH + H+ (R10703, EC 1.1.1.-). Catalysed by alcohol dehydrogenase: ABZO31_31150.
  (S)-2-Aminobutanoate <=> 2-Oxobutanoate. (S)-2-Aminobutanoate + 2-Oxoglutarate <=> 2-Oxobutanoate + L-Glutamate (R10991, EC 2.6.1.42). Catalysed by branched-chain amino acid aminotransferase: ABZO31_03495, ABZO31_05220, ABZO31_23910.
  (S)-2-Aminobutanoate <=> gamma-L-Glutamyl-L-2-aminobutyrate. ATP + L-Glutamate + (S)-2-Aminobutanoate <=> ADP + Orthophosphate + gamma-L-Glutamyl-L-2-aminobutyrate (R10993, EC 6.3.2.2). Catalysed by glutamate---cysteine ligase: egtA.
  Bilirubin <=> Biliverdin. Bilirubin + Oxidised coenzyme F420-(gamma-Glu)n <=> Biliverdin + Reduced coenzyme F420-(gamma-Glu)n (R12481, EC 1.3.98.-). Catalysed by F420H(2)-dependent biliverdin reductase: ABZO31_17770.
  Daidzin <=> Daidzein. Daidzin + H2O <=> Daidzein + beta-D-Glucose (R13051, EC 3.2.1.21). Catalysed by beta-glucosidase: ABZO31_04055, ABZO31_09850, ABZO31_23955, ABZO31_25335; beta-glucosidase: ABZO31_00755, ABZO31_02310, ABZO31_32950, ABZO31_33310.
  Acyl-[acyl-carrier protein] + Malonyl-[acyl-carrier protein] <=> 3-Oxoacyl-[acyl-carrier protein] + CO2 + Acyl-carrier protein (R02768, EC 2.3.1.179). Catalysed by 3-oxoacyl-[acyl-carrier-protein] synthase II: fabF, ABZO31_25610.
  1,3,4,6-Tetrachloro-1,4-cyclohexadiene + H2O <=> 2,4,5-Trichloro-2,5-cyclohexadiene-1-ol + Hydrochloric acid (R05369, EC 3.8.1.5). Catalysed by haloalkane dehalogenase: ABZO31_33910.
  2,4,5-Trichloro-2,5-cyclohexadiene-1-ol + H2O <=> 2,5-Dichloro-2,5-cyclohexadiene-1,4-diol + Hydrochloric acid (R05370, EC 3.8.1.5). Catalysed by haloalkane dehalogenase: ABZO31_33910.

Other genes on the map
  ABZO31_13335: fatty acid desaturase [K00507; EC 1.14.19.1]
  atpB (ABZO31_23035): (GenBank) F0F1 ATP synthase subunit [K02108]
  ABZO31_27880: hypothetical protein [K02109]
  atpE (ABZO31_23040): (GenBank) ATP synthase F0 subunit [K02110]
  atpA (ABZO31_23055): (GenBank) F0F1 ATP synthase subunit alpha [K02111; EC 7.1.2.2, 7.2.2.1]
  atpD (ABZO31_23065): (GenBank) F0F1 ATP synthase subunit beta [K02112; EC 7.1.2.2, 7.2.2.1]
  ABZO31_23050: F0F1 ATP synthase subunit delta [K02113]
  ABZO31_23070: F0F1 ATP synthase subunit epsilon [K02114]
  ABZO31_23060: F0F1 ATP synthase subunit gamma [K02115]
  ctaD (ABZO31_06360): (GenBank) cytochrome c oxidase subunit I [K02274; EC 7.1.1.9]
  ctaD (ABZO31_08520): (GenBank) cytochrome c oxidase subunit I [K02274; EC 7.1.1.9]
  coxB (ABZO31_08525): (GenBank) cytochrome c oxidase subunit II [K02275; EC 7.1.1.9]
  ABZO31_08500: heme-copper oxidase subunit III [K02276; EC 7.1.1.9]
  nagB (ABZO31_22505): (GenBank) glucosamine-6-phosphate deaminase [K02564; EC 3.5.99.6]
  ABZO31_08180: penicillin-binding protein 2 [K03587; EC 3.4.16.4]
  ABZO31_00960: FAD-dependent oxidoreductase [K03885; EC 1.6.5.9]
  ABZO31_13070: NAD(P)/FAD-dependent oxidoreductase [K03885; EC 1.6.5.9]
  ABZO31_15660: FAD-dependent oxidoreductase [K03885; EC 1.6.5.9]
  ABZO31_16765: FAD-dependent oxidoreductase [K03885; EC 1.6.5.9]
  ABZO31_17920: FAD-dependent oxidoreductase [K03885; EC 1.6.5.9]
  ABZO31_29570: FAD-dependent oxidoreductase [K03885; EC 1.6.5.9]
  ABZO31_33235: FAD-dependent oxidoreductase [K03885; EC 1.6.5.9]
  ABZO31_08495: c-type cytochrome [K03889; EC 7.1.1.8]
  ABZO31_08490: Rieske 2Fe-2S domain-containing protein [K03890; EC 7.1.1.8]
  ABZO31_08485: cytochrome bc complex cytochrome b subunit [K03891; EC 7.1.1.8]
  ABZO31_07050: penicillin-binding transpeptidase domain-containing protein [K05364]
  ABZO31_16840: penicillin-binding transpeptidase domain-containing protein [K05364]
  ABZO31_22800: penicillin-binding transpeptidase domain-containing protein [K05364]
  ABZO31_21590: transglycosylase domain-containing protein [K05366; EC 2.4.99.28, 3.4.16.4]
  mrdA (ABZO31_10755): (GenBank) penicillin-binding protein 2 [K05515; EC 3.4.16.4]
  ABZO31_02565: D-alanyl-D-alanine carboxypeptidase [K07258; EC 3.4.16.4]
  ABZO31_13890: D-alanyl-D-alanine carboxypeptidase [K07258; EC 3.4.16.4]
  ABZO31_20450: D-alanyl-D-alanine carboxypeptidase [K07258; EC 3.4.16.4]
  dacB (ABZO31_18460): (GenBank) D-alanyl-D-alanine carboxypeptidase/D-alanyl-D-alanine-endopeptidase [K07259; EC 3.4.16.4, 3.4.21.-]
  ABZO31_31955: lysine N(6)-hydroxylase/L-ornithine N(5)-oxygenase family protein [K10531; EC 1.14.13.195, 1.14.13.196]
  ABZO31_14090: DoxX family protein [K16937; EC 1.8.5.2]
  ABZO31_20195: DoxX family protein [K16937; EC 1.8.5.2]
  vioC (ABZO31_03505): (GenBank) arginine beta-hydroxylase, Fe(II)/alpha-ketoglutarate-dependent [K20157; EC 1.14.11.40]
  ABZO31_08515: cytochrome c oxidase subunit 4 [K27109; EC 7.1.1.9]

This pathway is Metabolic pathways - Streptomyces solicamelliae.
KEGG pathway ssoc01100

Modules complete in this genome
  Valine/isoleucine biosynthesis, pyruvate => valine / 2-oxobutanoate => isoleucine (M00019)
  Serine biosynthesis, glycerate-3P => serine (M00020)
  GABA (gamma-Aminobutyrate) shunt (M00027)
  C10-C20 isoprenoid biosynthesis, bacteria (M00364)
  C10-C20 isoprenoid biosynthesis, archaea (M00365)
  Histidine biosynthesis, PRPP => histidine (M00026)
  Ornithine biosynthesis, glutamate => ornithine (M00028)
  Methionine degradation (M00035)
  De novo purine biosynthesis, PRPP + glutamine => IMP (M00048)
  Adenine ribonucleotide biosynthesis, IMP => ADP,ATP (M00049)
  Guanine ribonucleotide biosynthesis, IMP => GDP,GTP (M00050)
  Pyrimidine ribonucleotide biosynthesis, UMP => UDP/UTP,CDP/CTP (M00052)
  Ectoine biosynthesis, aspartate => ectoine (M00033)
  Deoxyribonucleotide biosynthesis, ADP/GDP/CDP/UDP => dATP/dGTP/dCTP/dUTP (M00053)
  beta-Oxidation, acyl-CoA synthesis (M00086)
  GABA biosynthesis, eukaryotes, putrescine => GABA (M00135)
  Cysteine biosynthesis, homocysteine + serine => cysteine (M00338)
  NADH:quinone oxidoreductase, prokaryotes (M00144)
  Succinate dehydrogenase, prokaryotes (M00149)
  Citrate cycle, first carbon oxidation, oxaloacetate => 2-oxoglutarate (M00010)
  Citrate cycle, second carbon oxidation, 2-oxoglutarate => oxaloacetate (M00011)
  Glycolysis, core module involving three-carbon compounds (M00002)
  Gluconeogenesis, oxaloacetate => fructose-6P (M00003)
  Pentose phosphate pathway (Pentose phosphate cycle) (M00004)
  PRPP biosynthesis, ribose-5P => PRPP (M00005)
  Pentose phosphate pathway, oxidative phase, glucose-6P => ribulose-5P (M00006)
  Glycolysis (Embden-Meyerhof pathway), glucose => pyruvate (M00001)
  NAD biosynthesis, aspartate => quinolinate => NAD (M00115)
  Pantothenate biosynthesis, valine/L-aspartate => pantothenate (M00119)
  Pentose phosphate pathway, non-oxidative phase, fructose-6P => ribose-5P (M00007)
  Citrate cycle (TCA cycle, Krebs cycle) (M00009)
  Proline biosynthesis, glutamate => proline (M00015)
  Lysine biosynthesis, succinyl-DAP pathway, aspartate => lysine (M00016)
  Threonine biosynthesis, aspartate => homoserine => threonine (M00018)
  Coenzyme A biosynthesis, pantothenate => CoA (M00120)
  Heme biosynthesis, plants and bacteria, glutamate => heme (M00121)
  Cobalamin biosynthesis, cobyrinate a,c-diamide => cobalamin (M00122)
  Biotin biosynthesis, pimeloyl-ACP/CoA => biotin (M00123)
  C5 isoprenoid biosynthesis, non-mevalonate pathway (M00096)
  Propanoyl-CoA metabolism, propanoyl-CoA => succinyl-CoA (M00741)
  Assimilatory sulfate reduction, sulfate => H2S (M00176)
  Type II polyketide backbone biosynthesis, acyl-CoA + malonyl-CoA => polyketide (M00778)
  Purine degradation, xanthine => urea (M00546)
  Cytochrome bc1 complex respiratory unit (M00151)
  Cytochrome c oxidase, prokaryotes (M00155)
  Betaine biosynthesis, choline => betaine (M00555)
  Glycine cleavage system (M00621)
  Galactose degradation, Leloir pathway, galactose => alpha-D-glucose-1P (M00632)
  UDP-Gal biosynthesis, Gal => UDP-Gal (M00554)
  Dissimilatory nitrate reduction, nitrate => ammonia (M00530)
  Isoleucine biosynthesis, threonine => 2-oxobutanoate => isoleucine (M00570)
  F-type ATPase, prokaryotes and chloroplasts (M00157)
  Phosphate acetyltransferase-acetate kinase pathway, acetyl-CoA => acetate (M00579)
  Leucine biosynthesis, 2-oxoisovalerate => 2-oxoisocaproate (M00432)
  CAM (Crassulacean acid metabolism), dark (M00168)
  Pyruvate oxidation, pyruvate => acetyl-CoA (M00307)
  beta-Oxidation (M00087)
  Phosphatidylethanolamine (PE) biosynthesis, PA => PS => PE (M00093)
  Arginine biosynthesis, ornithine => arginine (M00844)
  Siroheme biosynthesis, glutamyl-tRNA => siroheme (M00846)
  Lipoic acid biosynthesis, plants and bacteria, octanoyl-ACP => dihydrolipoyl-E2/H (M00881)
  Pyrimidine deoxyribonucleotide biosynthesis, UDP => dTTP (M00938)
  Proline degradation, proline => glutamate (M00970)
  Proline metabolism (M00972)
  Heme biosynthesis, bacteria, glutamyl-tRNA => coproporphyrin III => heme (M00926)
  UDP-GlcNAc biosynthesis, prokaryotes, Fru-6P => UDP-GlcNAc (M00909)
  Adenine ribonucleotide degradation, AMP => Urate (M00958)
  Pyridoxal phosphate biosynthesis, R5P + glyceraldehyde-3P + glutamine => pyridoxal-P (M00916)
  Menaquinone biosynthesis, futalosine pathway (M00930)
  UDP-MurNAc biosynthesis, Fru-6P => UDP-MurNAc (M00995)
  GDP-L-Fuc biosynthesis, GDP-Man => GDP-L-Fuc (M01016)
  Ornithine-ammonia cycle (M00978)
  GDP-Man biosynthesis, Fru-6P => GDP-Man (M01000)
